Nitrogen cycle - Pistacia vera (pistachio)
KEGG pathway pvy01310
Organism: Pistacia vera (pistachio) (Eukaryotes > Plants > Eudicots > Sumac family)
The steps and any description are KEGG's general ones. This genome's genes are matched to them by orthology.
Class: Pathway map

## Assimilatory nitrate reduction, nitrate => ammonia (module M00531, complete in this genome)
1) Nitrate => Nitrite. Nitrite + NAD+ + H2O <=> Nitrate + NADH + H+ (R00794, EC 1.7.1.1, 1.7.1.2). Catalysed by nitrate reductase (NAD(P)H): 116131487. Alternatively: Nitrite + NADP+ + H2O <=> Nitrate + NADPH + H+ (R00796, EC 1.7.1.2, 1.7.1.3). Catalysed by nitrate reductase (NAD(P)H): 116131487.
2) Nitrite => Ammonia. Ammonia + 2 H2O + 6 Oxidized ferredoxin <=> Nitrite + 6 Reduced ferredoxin + 6 H+ (R00790, EC 1.7.7.1). Catalysed by ferredoxin-nitrite reductase: 116140875.

## Modules complete in this genome
- Assimilatory nitrate reduction, nitrate => ammonia (M00531)
